One subsystem of YL58 (AGStecher/OMM12-Resource), a genome-scale metabolic model of Blautia producta: 62 reactions and 7 genes.

reaction | equation | compartment | EC | gene rule | PMID
Galactosylglycerol galactohydrolase | H2O + Galactosylglycerol → Glycerol + Galactose | cytosol | 3.2.1.22 | QQQ91358_1 or QQQ95297_1 or QQQ95301_1 | -
3-O-alpha-D-Galactosyl-1D-myo-inositol galactohydrolase | H2O + Galactinol → Galactose + L-Inositol | cytosol | 3.2.1.22 | QQQ91358_1 or QQQ95297_1 or QQQ95301_1 | -
Epimelibiose galactohydrolase | H2O + Epimelibiose → Galactose + D-Mannose | cytosol | 3.2.1.22 | QQQ91358_1 or QQQ95297_1 or QQQ95301_1 | -
glycosyl hydrolase family 35 protein | H2O + Lactose-6-phosphate → Phosphate + LACT | cytosol | 3.2.1.23 | QQQ91285_1 or QQQ92092_1 or QQQ95001_1 | -
Lactose galactohydrolase | H2O + LACT → D-Glucose + Galactose | cytosol | 3.2.1.23 | QQQ91285_1 or QQQ92092_1 or QQQ95001_1 | -
Lactose galactohydrolase | H2O + LACT → Galactose + ALPHA-D-GLUCOSE | cytosol | 3.2.1.23 | QQQ91285_1 or QQQ92092_1 or QQQ95001_1 | -
Melibiitol galactohydrolase | H2O + Melibiitol → Sorbitol + Galactose | cytosol | 3.2.1.22 | QQQ91358_1 or QQQ95297_1 or QQQ95301_1 | -
a-galactosidase (stachyose) | H2O + Stachyose → Galactose + Melitose | cytosol | 3.2.1.22 | QQQ91358_1 or QQQ95297_1 or QQQ95301_1 | -
Raffinose galactohydrolase | H2O + Melitose → Sucrose + Galactose | cytosol | 3.2.1.22 | QQQ91358_1 or QQQ95297_1 or QQQ95301_1 | -
Raffinose galactohydrolase | H2O + Melitose → Sucrose + beta D-Galactose | cytosol | 3.2.1.22 | QQQ91358_1 or QQQ95297_1 or QQQ95301_1 | -
Raffinose galactohydrolase | H2O + Melitose → Sucrose + alpha-D-Galactose | cytosol | 3.2.1.22 | QQQ91358_1 or QQQ95297_1 or QQQ95301_1 | -
Acylneuraminyl hydrolase | H2O + GM4 → Neu5Ac + Cerebroside | cytosol | 3.2.1.18 | QQQ95451_1 | -
alpha-galactosidase, putative / melibiase, putative / alpha-D-galactoside galactohydrolase, putative | H2O + Digalactosylceramide ⇌ Cerebroside + Galactose | cytosol | 3.2.1.22 | QQQ91358_1 or QQQ95297_1 or QQQ95301_1 | -
alpha-galactosidase, putative / melibiase, putative / alpha-D-galactoside galactohydrolase, putative | H2O + DGDG ⇌ Galactose + MGDG | cytosol | 3.2.1.22 | QQQ91358_1 or QQQ95297_1 or QQQ95301_1 | -
glycosyl hydrolase family 35 protein | H2O + GM1 ⇌ Galactose + GM2 | cytosol | 3.2.1.23 | QQQ91285_1 or QQQ92092_1 or QQQ95001_1 | -
rxn06752 | H2O + GM2 → Neu5Ac + GA2 | cytosol | 3.2.1.18 | QQQ95451_1 | -
R04634 | H2O + GM2 → GA2 + 5-acetamido-3,5-dideoxy-D-glycero-alpha-D-galacto-non-2-ulopyranosonate | cytosol | 3.2.1.18 | QQQ95451_1 | -
R04634 | H2O + GM2 → GA2 + 5-acetamido-3,5-dideoxy-D-glycero-beta-D-galacto-non-2-ulopyranosonate | cytosol | 3.2.1.18 | QQQ95451_1 | -
3-Ketolactose galactohydrolase | H2O + 3-Ketolactose → beta-D-Glucose + 3-Keto-beta-D-galactose | cytosol | 3.2.1.23 | QQQ91285_1 or QQQ92092_1 or QQQ95001_1 | -
Gal-beta1->3GalNAc-beta1->4Gal-beta1->4Glc-beta1->1'Cer galactohydrolase | H2O + GA1 → Galactose + GA2 | cytosol | 3.2.1.23 | QQQ91285_1 or QQQ92092_1 or QQQ95001_1 | -
Acylneuraminyl hydrolase | H2O + GQ1 → Neu5Ac + GT1b | cytosol | 3.2.1.18 | QQQ95451_1 | -
rxn03467 | H2O + GT1b → Neu5Ac + GD1b | cytosol | 3.2.1.18 | QQQ95451_1 | -
R05117 | H2O + GT1b → GD1b + 5-acetamido-3,5-dideoxy-D-glycero-alpha-D-galacto-non-2-ulopyranosonate | cytosol | 3.2.1.18 | QQQ95451_1 | -
R05117 | H2O + GT1b → GD1b + 5-acetamido-3,5-dideoxy-D-glycero-beta-D-galacto-non-2-ulopyranosonate | cytosol | 3.2.1.18 | QQQ95451_1 | -
rxn03838 | H2O + Manninotriose → Galactose + Melibiose | cytosol | 3.2.1.22 | QQQ91358_1 or QQQ95297_1 or QQQ95301_1 | -
melibiose galactohydrolase | H2O + Melibiose → D-Glucose + Galactose | cytosol | 3.2.1.22 | QQQ91358_1 or QQQ95297_1 or QQQ95301_1 | -
alpha-D-galactosidase | H2O + Melibiose → beta-D-Glucose + alpha-D-Galactose | cytosol | 3.2.1.22 | QQQ91358_1 or QQQ95297_1 or QQQ95301_1 | -
melibiose galactohydrolase | H2O + Melibiose → ALPHA-D-GLUCOSE + alpha-D-Galactose | cytosol | 3.2.1.22 | QQQ91358_1 or QQQ95297_1 or QQQ95301_1 | -
rxn06394 | H2O + GM3 → Neu5Ac + LacCer | cytosol | 3.2.1.18 | QQQ95451_1 | -
beta-D-Galactosyl-1,4-beta-D-glucosylceramide galactohydrolase | H2O + LacCer → beta D-Galactose + Glucocerebroside | cytosol | 3.2.1.23 | QQQ91285_1 or QQQ92092_1 or QQQ95001_1 | -
beta-D-Galactosyl-1,4-beta-D-glucosylceramide galactohydrolase | H2O + LacCer → Galactose + Glucocerebroside | cytosol | 3.2.1.23 | QQQ91285_1 or QQQ92092_1 or QQQ95001_1 | -
R06099 | H2O + LacCer → Glucocerebroside + alpha-D-Galactose | cytosol | 3.2.1.23 | QQQ91285_1 or QQQ92092_1 or QQQ95001_1 | -
rxn06760 | H2O + GD1a → Neu5Ac + GM1 | cytosol | 3.2.1.18 | QQQ95451_1 | -
D-Galactosyl-N-acetyl-D-galactosaminyl-(N-acetylneuraminyl)-D- galactosyl-D-glucosylceramide galactohydrolase | H2O + GM1 → Galactose + GM2 | cytosol | 3.2.1.23 | QQQ91285_1 or QQQ92092_1 or QQQ95001_1 | -
D-Galactosyl-N-acetyl-D-galactosaminyl-(N-acetylneuraminyl)-D- galactosyl-D-glucosylceramide galactohydrolase | H2O + GM1 → beta D-Galactose + GM2 | cytosol | 3.2.1.23 | QQQ91285_1 or QQQ92092_1 or QQQ95001_1 | -
D-Galactosyl-N-acetyl-D-galactosaminyl-(N-acetylneuraminyl)-D- galactosyl-D-glucosylceramide galactohydrolase | H2O + GM1 → GM2 + alpha-D-Galactose | cytosol | 3.2.1.23 | QQQ91285_1 or QQQ92092_1 or QQQ95001_1 | -
Digalactosylceramide galactohydrolase | H2O + Digalactosylceramide → Galactose + Cerebroside | cytosol | 3.2.1.22 | QQQ91358_1 or QQQ95297_1 or QQQ95301_1 | -
Digalactosyl-diacylglycerol galactohydrolase | H2O + DGDG → Galactose + MGDG | cytosol | 3.2.1.22 | QQQ91358_1 or QQQ95297_1 or QQQ95301_1 | -
Galactosylglycerol galactohydrolase | H2O + Galactosylglycerol → Glycerol + beta D-Galactose | cytosol | 3.2.1.22 | QQQ91358_1 or QQQ95297_1 or QQQ95301_1 | -
Galactosylglycerol galactohydrolase | H2O + Galactosylglycerol → Glycerol + alpha-D-Galactose | cytosol | 3.2.1.22 | QQQ91358_1 or QQQ95297_1 or QQQ95301_1 | -
1-alpha-D-Galactosyl-myo-inositol galactohydrolase | H2O + Galactinol → L-Inositol + beta D-Galactose | cytosol | 3.2.1.22 | QQQ91358_1 or QQQ95297_1 or QQQ95301_1 | -
1-alpha-D-Galactosyl-myo-inositol galactohydrolase | H2O + Galactinol → L-Inositol + alpha-D-Galactose | cytosol | 3.2.1.22 | QQQ91358_1 or QQQ95297_1 or QQQ95301_1 | -
Epimelibiose galactohydrolase | H2O + Epimelibiose → alpha-D-Galactose + ALPHA-D-MANNOSE | cytosol | 3.2.1.22 | QQQ91358_1 or QQQ95297_1 or QQQ95301_1 | -
Melibiitol galactohydrolase | H2O + Melibiitol → Sorbitol + beta D-Galactose | cytosol | 3.2.1.22 | QQQ91358_1 or QQQ95297_1 or QQQ95301_1 | -
Melibiitol galactohydrolase | H2O + Melibiitol → Sorbitol + alpha-D-Galactose | cytosol | 3.2.1.22 | QQQ91358_1 or QQQ95297_1 or QQQ95301_1 | -
R03491 | H2O + GM3 → LacCer + 5-acetamido-3,5-dideoxy-D-glycero-alpha-D-galacto-non-2-ulopyranosonate | cytosol | 3.2.1.18 | QQQ95451_1 | -
R03491 | H2O + GM3 → LacCer + 5-acetamido-3,5-dideoxy-D-glycero-beta-D-galacto-non-2-ulopyranosonate | cytosol | 3.2.1.18 | QQQ95451_1 | -
R03634 | H2O + Stachyose → Melitose + beta D-Galactose | cytosol | 3.2.1.22 | QQQ91358_1 or QQQ95297_1 or QQQ95301_1 | -
R03634 | H2O + Stachyose → Melitose + alpha-D-Galactose | cytosol | 3.2.1.22 | QQQ91358_1 or QQQ95297_1 or QQQ95301_1 | -
Acylneuraminyl hydrolase | H2O + GM4 → Cerebroside + 5-acetamido-3,5-dideoxy-D-glycero-alpha-D-galacto-non-2-ulopyranosonate | cytosol | 3.2.1.18 | QQQ95451_1 | -
Acylneuraminyl hydrolase | H2O + GM4 → Cerebroside + 5-acetamido-3,5-dideoxy-D-glycero-beta-D-galacto-non-2-ulopyranosonate | cytosol | 3.2.1.18 | QQQ95451_1 | -
Digalactosylceramide galactohydrolase | H2O + Digalactosylceramide → beta D-Galactose + Cerebroside | cytosol | 3.2.1.22 | QQQ91358_1 or QQQ95297_1 or QQQ95301_1 | -
Digalactosylceramide galactohydrolase | H2O + Digalactosylceramide → Cerebroside + alpha-D-Galactose | cytosol | 3.2.1.22 | QQQ91358_1 or QQQ95297_1 or QQQ95301_1 | -
Digalactosyl-diacylglycerol galactohydrolase | H2O + 2,3-Di-O-acyl-1-O-(6-O-alpha-D-galactosyl-beta-D-galactosyl)-D- glycerol → beta D-Galactose + MGDG | cytosol | 3.2.1.22 | QQQ91358_1 or QQQ95297_1 or QQQ95301_1 | -
Digalactosyl-diacylglycerol galactohydrolase | H2O + 2,3-Di-O-acyl-1-O-(6-O-alpha-D-galactosyl-beta-D-galactosyl)-D- glycerol → MGDG + alpha-D-Galactose | cytosol | 3.2.1.22 | QQQ91358_1 or QQQ95297_1 or QQQ95301_1 | -
R04650 | H2O + GD1a → GM1 + 5-acetamido-3,5-dideoxy-D-glycero-alpha-D-galacto-non-2-ulopyranosonate | cytosol | 3.2.1.18 | QQQ95451_1 | -
R04650 | H2O + GD1a → GM1 + 5-acetamido-3,5-dideoxy-D-glycero-beta-D-galacto-non-2-ulopyranosonate | cytosol | 3.2.1.18 | QQQ95451_1 | -
Gal-beta1->3GalNAc-beta1->4Gal-beta1->4Glc-beta1->1'Cer galactohydrolase | H2O + GA1 → beta D-Galactose + GA2 | cytosol | 3.2.1.23 | QQQ91285_1 or QQQ92092_1 or QQQ95001_1 | -
Gal-beta1->3GalNAc-beta1->4Gal-beta1->4Glc-beta1->1'Cer galactohydrolase | H2O + GA1 → GA2 + alpha-D-Galactose | cytosol | 3.2.1.23 | QQQ91285_1 or QQQ92092_1 or QQQ95001_1 | -
Acylneuraminyl hydrolase | H2O + GQ1 → GT1b + 5-acetamido-3,5-dideoxy-D-glycero-alpha-D-galacto-non-2-ulopyranosonate | cytosol | 3.2.1.18 | QQQ95451_1 | -
Acylneuraminyl hydrolase | H2O + GQ1 → GT1b + 5-acetamido-3,5-dideoxy-D-glycero-beta-D-galacto-non-2-ulopyranosonate | cytosol | 3.2.1.18 | QQQ95451_1 | -
R05549 | H2O + Manninotriose → Melibiose + alpha-D-Galactose | cytosol | 3.2.1.22 | QQQ91358_1 or QQQ95297_1 or QQQ95301_1 | -

Genes: QQQ91285_1, QQQ92092_1, QQQ95001_1, QQQ91358_1, QQQ95297_1, QQQ95301_1, QQQ95451_1

Subsystem: MUC-GLYCAN DEG